seed.pwy559 in an organism or community that the file does not name
Subsystem of Bacillota_E_sp_3 (MetabioinfomicsLab/Sanguineti_2025_code), a genome-scale metabolic model of an organism or community that the file does not name. It holds 3 reactions and 1 gene.

1. NADPH:oxidized-thioredoxin oxidoreductase, EC 1.8.1.9, 1.6.4.5
   H+ + NADPH + trdox -> NADP + trdrd  (cytosol)
   Genes: mca_mca_bin_173119_contig_58544_3685_2789

2. L-cysteine,glutathione:NADP+ oxidoreductase (disulfide-forming), EC 1.8.1.9, 1.6.4.5
   NADPH + S-Glutathionyl-L-cysteine -> NADP + L-Cysteine + GSH  (cytosol)
   Genes: mca_mca_bin_173119_contig_58544_3685_2789

3. methaneselenol:NADP+ oxidoreductase, EC 1.8.1.9, 1.6.4.5
   2 H+ + 2 NADPH + Methylselenic acid -> 2 H2O + 2 NADP + Methaneselenol  (cytosol)
   Genes: mca_mca_bin_173119_contig_58544_3685_2789